Fructose and mannose metabolism in Paenibacillus sp HW567
Subsystem of AGORA2 Paenibacillus sp HW567, a genome-scale metabolic model of Paenibacillus sp HW567, version 2.01. It holds 15 reactions and 23 genes.
Reactions are grouped by the subsystem they have in other AGORA2 strains.

1. D-Fructose 1-Phosphate D-Glyceraldehyde-3-Phosphate-Lyase (FBA2), EC 4.1.2.13
   D-Fructose 1-phosphate <=> Dihydroxyacetone phosphate + D-Glyceraldehyde  (cytoplasm)
   Genes: B212_RS0127035
   Rhea 30854; KEGG R02568; MetaNetX MNXR99460

2. Rhamnulose-1-phosphate aldolase (RMPA), EC 4.1.2.19
   L-Rhamnulose 1-phosphate <=> Dihydroxyacetone phosphate + (S)-lactaldehyde  (cytoplasm)
   Genes: B212_RS0110275
   MetaNetX MNXR84117

3. L-fucose isomerase (FCI), EC 5.3.1.25
   L-fucose <=> L-fuculose  (cytoplasm)
   Genes: B212_RS0115085
   MetaNetX MNXR2192

4. mannitol-1-phosphate 5-dehydrogenase (M1PD), EC 1.1.1.17
   D-Mannitol 1-phosphate + NAD+ <=> D-Fructose 6-phosphate + H+ + NADH  (cytoplasm)
   Genes: B212_RS0115110
   MetaNetX MNXR83262

5. D-Fructose-6-phosphate D-erythrose-4-phosphate-lyase (F6PE4PL), EC 4.1.2.22
   D-Fructose 6-phosphate + phosphate => Acetyl phosphate + D-Erythrose 4-phosphate + H2O  (cytoplasm)
   Genes: B212_RS0126490
   MetaNetX MNXR84793

6. Mannose-6-Phosphate Isomerase (MAN6PI), EC 5.3.1.8
   D-Mannose 6-phosphate <=> D-Fructose 6-phosphate  (cytoplasm)
   Genes: B212_RS0120155
   KEGG R01819; MetaNetX MNXR101382

7. sorbitol-6-phosphate dehydrogenase (SBTPD), EC 1.1.1.140
   NAD+ + D-Sorbitol 6-phosphate <=> D-Fructose 6-phosphate + H+ + NADH  (cytoplasm)
   Genes: B212_RS0115340
   MetaNetX MNXR84172

8. Mannose-1-Phosphate Guanylyltransferase (GDP) (MAN1PT2), EC 2.7.7.22
   GDP + H+ + D-Mannose 1-phosphate => GDP-alpha-D-mannose(2-) + phosphate  (cytoplasm)
   Genes: B212_RS0122060 or B212_RS0115180 or B212_RS0109155
   Rhea 12908; KEGG R00883; MetaNetX MNXR101376

9. Alpha-galactosidase (EC 3.2.1.22) (MANA4)
   H2O + mannotriose (beta-1,4) <=> D-Galactose + Melibiose  (cytoplasm)
   Genes: B212_RS0122750 or B212_RS0101640 or B212_RS0117340 or B212_RS0116830 or B212_RS0124970 or B212_RS0114585 or B212_RS0112555
   MetaNetX MNXR79744

10. Phosphomannomutase (PMANM), EC 5.4.2.8
   D-Mannose 1-phosphate <=> D-Mannose 6-phosphate  (cytoplasm)
   Genes: B212_RS0129870
   Rhea 11143; KEGG R01818; MetaNetX MNXR101729

11. L-rhamnose isomerase (RMI), EC 5.3.1.14
   L-Rhamnose <=> L-Rhamnulose  (cytoplasm)
   Genes: B212_RS0110270
   MetaNetX MNXR4630

12. rhamnulokinase (RMK), EC 2.7.1.5
   ATP + L-Rhamnulose => ADP + H+ + L-Rhamnulose 1-phosphate  (cytoplasm)
   Genes: B212_RS0115080 or B212_RS0110265
   MetaNetX MNXR4631

13. D-Sorbitol Dehydrogenase (D-Fructose Producing) (SBTD_D2), EC 1.1.1.14, 1.1.1.15
   NAD+ + D-glucitol => D-Fructose + H+ + NADH  (cytoplasm)
   Genes: B212_RS0101785
   KEGG R00875; MetaNetX MNXR104283

14. Hexokinase (D-Fructose:ATP) (HEX7), EC 2.7.1.1, 2.7.1.4
   ATP + D-Fructose => ADP + D-Fructose 6-phosphate + H+  (cytoplasm)
   KEGG R00867; MetaNetX MNXR100614

15. xylose isomerase (XYLI2), EC 5.3.1.5
   D-glucose <=> D-Fructose  (cytoplasm)
   Genes: B212_RS0100900
   MetaNetX MNXR93649